AGORA2 Campylobacter jejuni subsp jejuni 1336: Glyoxylate and dicarboxylate metabolism
Organism: Campylobacter jejuni subsp jejuni 1336
8 reactions and 9 genes.

reaction | equation | compartment | EC | gene rule | PMID
Formate Dehydrogenase | Formate + NAD+ -> CO2 + NADH | cytosol | 1.2.1.2 | C1336_RS00775 | -
Formamide hydro-lyase | Formamide <-> hydrogen cyanide + H2O | cytosol | - | C1336_RS05775 or C1336_RS05780 | -
Glycolaldehyde Dehydrogenase | glycolaldehyde + H2O + NAD+ -> glycolate + 2 H+ + NADH | cytosol | 1.2.1.21 | C1336_RS05745 | -
Glycolate oxidase | glycolate + O2 -> glyoxylate + Hydrogen peroxide | cytosol | 1.1.3.15 | C1336_RS02070 | -
Glyoxylate Oxidase | glyoxylate + H2O + NAD+ -> 2 H+ + NADH + oxalate(2-) | cytosol | - | WP_002861224.1 | -
Glyoxylate:NADP+ oxidoreductase (CoA-oxalylating) | CoA + glyoxylate + NADP+ <-> NADPH + oxalyl-CoA | cytosol | - | WP_002803271.1 or WP_002871114.1 | -
Glycoaldehyde:CO2 ligase | CO2 + glycolaldehyde -> H+ + 3-hydroxypyruvate | cytosol | 4.1.1.40 | C1336_RS00600 | -
(S)-2-Hydroxy-acid:oxygen 2-oxidoreductase | O2 + (S)-2-Hydroxy acid <-> 2-Oxocarboxylate + Hydrogen peroxide | cytosol | - | C1336_RS02070 | -